Beta oxidation of di-unsaturated fatty acids (n-6) (mitochondrial) in an organism or community that the file does not name
Subsystem of workspaceWorkingMsiModel25Aug (franciscozorrilla/Chalmers-iGEM2018), a genome-scale metabolic model of an organism or community that the file does not name. It holds 5 reactions and 7 genes.

1. HMR_3275, EC 1.3.8.7, 1.3.8.8, 1.3.8.9, 1.3.99.-
   FAD + linoleoyl-CoA -> FADH2 + trans,cis,cis-2,9,12-octadecatrienoyl-CoA  (system)
   Genes: ACADVL or ACADL or ACADM or ACAD9

2. HMR_3280, EC 1.3.8.7, 1.3.8.8, 1.3.8.9, 1.3.99.-
   cis,cis-palmito-7,10-dienoyl-CoA + FAD -> FADH2 + trans,cis,cis-2,7,10-hexadecatrienoyl-CoA  (system)
   Genes: ACADVL or ACADL or ACADM or ACAD9

3. HMR_3284, EC 1.3.8.7, 1.3.8.8, 1.3.8.9, 1.3.99.-
   cis,cis-myristo-5,8-dienoyl-CoA + FAD -> FADH2 + trans-2-cis,cis-5,8-tetradecatrienoyl-CoA  (system)
   Genes: ACADVL or ACADL or ACADM or ACAD9

4. HMR_3288, EC 5.3.3.8, 5.3.3.-
   cis,cis-3,6-dodecadienoyl-CoA + FAD -> FADH2 + trans,cis-lauro-2,6-dienoyl-CoA  (system)
   Genes: ECH1 or ECI1 or ECI2

5. HMR_3294, EC 1.3.8.7, 1.3.8.8, 1.3.8.9, 1.3.99.-
   4-cis-decenoyl-CoA + FAD -> 2-trans-4-cis-decadienoyl-CoA + FADH2  (system)
   Genes: ACADVL or ACADL or ACADM or ACAD9